BiGGr 562_28394: Pyruvate metabolism
Organism: Escherichia coli (genome 562.28394)
9 reactions and 34 genes.
The model file names no subsystems; reactions are grouped by the subsystem or pathway that their identifiers have in BiGG, VMH, KEGG or MetaCyc, so a group may be only a fragment of its pathway.

reaction | equation | compartment | EC | gene rule | PMID
acetate kinase | acetate + ATP(4-) ⇌ acetyl phosphate(2-) + ADP(3-) | cytosol | 2.7.2.1, 2.7.2.15 | IHKEDPDF_02302 or IHKEDPDF_01853 or IHKEDPDF_03111 | -
phosphotransacetylase | acetyl-CoA(4-) + phosphate ⇌ acetyl phosphate(2-) + coenzyme A(4-) | cytosol | 2.3.1.8 | IHKEDPDF_02303 or IHKEDPDF_02465 | -
acetaldehyde dehydrogenase (acetylating) | acetaldehyde + coenzyme A(4-) + NAD(1-) ⇌ acetyl-CoA(4-) + hydron + NADH(2-) | cytosol | 1.2.1.10 | IHKEDPDF_00351 or IHKEDPDF_01238 | -
alcohol dehydrogenase (ethanol) | ethanol + NAD(1-) ⇌ acetaldehyde + hydron + NADH(2-) | cytosol | 1.1.1.1, 1.1.1.71 | IHKEDPDF_01238 or IHKEDPDF_01480 | -
oxaloacetate decarboxylase | hydron + oxaloacetate(2-) → CO2 + pyruvate | cytosol | 1.1.1.38, 1.1.1.40, 4.1.1.3 | IHKEDPDF_01854 | -
pyruvate formate lyase | coenzyme A(4-) + pyruvate → acetyl-CoA(4-) + formate | cytosol | 2.3.1.54 | (IHKEDPDF_00901 and IHKEDPDF_00902) or (IHKEDPDF_00901 and IHKEDPDF_03110) or (IHKEDPDF_03950 and IHKEDPDF_03951) or (IHKEDPDF_00901 and IHKEDPDF_00902 and IHKEDPDF_02589) | -
Formate-hydrogen lyase | formate + hydron → CO2 + dihydrogen | cytosol | - | (IHKEDPDF_04084 and IHKEDPDF_02498 and IHKEDPDF_02496 and IHKEDPDF_02494 and IHKEDPDF_02491 and IHKEDPDF_02492 and IHKEDPDF_02495 and IHKEDPDF_02499 and IHKEDPDF_02497 and IHKEDPDF_02493 and IHKEDPDF_02490) or (IHKEDPDF_04084 and IHKEDPDF_02725 and IHKEDPDF_02726 and IHKEDPDF_02727 and IHKEDPDF_02723 and IHKEDPDF_02724 and IHKEDPDF_02722) | - Closed in the default model.
D-lactate dehydrogenase | (R)-lactate + NAD(1-) ⇌ hydron + NADH(2-) + pyruvate | cytosol | 1.1.1.28 | IHKEDPDF_01381 | -
acetyl-CoA synthetase | acetate + ATP(4-) + coenzyme A(4-) → acetyl-CoA(4-) + adenosine 5'-monophosphate(2-) + diphosphate(3-) | cytosol | 6.2.1.1 | IHKEDPDF_04073 | -